Cardiolipin Biosynthesis CL(12:0/15:1(9Z)/18:1(9Z)/25:0) (PW007125)

Organism: Saccharomyces cerevisiae S288C
Source: YMDB

Reactions of these enzymes among the pathway's metabolites
1. PA(12:0/15:1(9Z)) + Hydrogen Ion + Cytidine triphosphate => Pyrophosphate + CDP-DG(12:0/15:1(9Z)); enzyme: Phosphatidate cytidylyltransferase (CDS1), Phosphatidate cytidylyltransferase, mitochondrial (TAM41)
2. CDP-DG(12:0/15:1(9Z)) + Glycerol 3-phosphate => PGP(16:0/16:0) + Hydrogen Ion + Cytidine monophosphate; enzyme: CDP-diacylglycerol--glycerol-3-phosphate 3-phosphatidyltransferase (PGS1)
3. PGP(16:0/16:0) + water => phosphate + PG(16:0/16:0); enzyme: Phosphatidylglycerophosphatase GEP4, mitochondrial (GEP4)
4. PG(16:0/16:0) + CDP-DG(18:1(9Z)/25:0) => Cytidine monophosphate + Hydrogen Ion + CL(12:0/15:1(9Z)/18:1(9Z)/25:0); enzyme: Cardiolipin synthase (CRD1)
5. CL(12:0/15:1(9Z)/18:1(9Z)/25:0) => 1-MLCL(0:0/12:0/15:1(9Z)/18:1(9Z)); enzyme: Cld1p (N1P9W4)
6. 2-MLCL(12:0/15:1(9Z)/18:1(9Z)/0:0) => CL(12:0/15:1(9Z)/18:1(9Z)/25:0); enzyme: Taz1p (N1NWI7)

Proteins
Probable 1-acyl-sn-glycerol-3-phosphate acyltransferase (SLC1, YDL052C, P33333); Glycerol-3-phosphate O-acyltransferase 1 (GPT1, YBL011W, P32784); Glycerol-3-phosphate O-acyltransferase 2 (GPT2, YKR067W, P36148); Lysophospholipid acyltransferase (ALE1, YOR175C, Q08548); CDP-diacylglycerol--glycerol-3-phosphate 3-phosphatidyltransferase (PGS1, YCL004W, P25578); Phosphatidate cytidylyltransferase (CDS1, YBR029C, P38221); Cardiolipin synthase (CRD1, YDL142C, Q07560); Lipase 5 (TGL5, YOR081C, Q12043); Lipase 4 (TGL4, YKR089C, P36165); Phosphatidylglycerophosphatase GEP4, mitochondrial (GEP4, YHR100C, P38812); Taz1p (N1NWI7); Cld1p (N1P9W4); Mitochondrial distribution and morphology protein 35 (MDM35, YKL053C-A, O60200); Mitochondrial distribution and morphology protein 10 (MDM10, YAL010C, P18409); Maintenance of mitochondrial morphology protein 1 (MMM1, YLL006W, P41800); Mitochondrial distribution and morphology protein 34 (MDM34, YGL219C, P53083); Phosphatidate cytidylyltransferase, mitochondrial (TAM41, YGR046W, P53230); Protein UPS1, mitochondrial (UPS1, YLR193C, Q05776); Lysophosphatidic acid:oleoyl-CoA acyltransferase 1 (LOA1, YPR139C, Q06508); Mitochondrial distribution and morphology protein 12 (MDM12, YOL009C, Q92328)

Metabolites
Coenzyme A; Glycerol 3-phosphate; Pyrophosphate; LPA(16:0/0:0); Cytidine triphosphate; Palmityl-CoA; Dihydroxyacetone phosphate; Cytidine monophosphate; NADPH; NADP; hexadec-2-enoyl-CoA; palmitoyl-CoA; hydron; water; phosphate; PA(16:0/16:1(9Z)); CL(12:0/15:1(9Z)/18:1(9Z)/25:0); 1-MLCL(0:0/12:0/15:1(9Z)/18:1(9Z)); 2-MLCL(12:0/15:1(9Z)/18:1(9Z)/0:0); CDP-DG(12:0/15:1(9Z)); CDP-DG(18:1(9Z)/25:0); PA(12:0/15:1(9Z)); PGP(16:0/16:0); PG(16:0/16:0); Glycerone phosphate